Cardiolipin Biosynthesis CL(8:0/12:0/i-12:0/23:0) (SMP0305213)

Organism: Mus musculus
Category: Metabolite Pathway / Metabolic

Description:
Cardiolipin (CL) is an important component of the inner mitochondrial membrane where it constitutes about 20% of the total lipid composition. It is essential for the optimal function of numerous enzymes that are involved in mitochondrial energy metabolism (Wikipedia). Cardiolipin biosynthesis occurs mainly in the mitochondria, but there also exists an alternative synthesis route for CDP-diacylglycerol that takes place in the endoplasmic reticulum. This second route may supplement this pathway. All membrane-localized enzymes are coloured dark green in the image. First, dihydroxyacetone phosphate (or glycerone phosphate) from glycolysis is used by the cytosolic enzyme glycerol-3-phosphate dehydrogenase [NAD(+)] to synthesize sn-glycerol 3-phosphate. Second, the mitochondrial outer membrane enzyme glycerol-3-phosphate acyltransferase esterifies an acyl-group to the sn-1 position of sn-glycerol 3-phosphate to form 1-acyl-sn-glycerol 3-phosphate (lysophosphatidic acid or LPA). Third, the enzyme 1-acyl-sn-glycerol-3-phosphate acyltransferase converts LPA into phosphatidic acid (PA or 1,2-diacyl-sn-glycerol 3-phosphate) by esterifying an acyl-group to the sn-2 position of the glycerol backbone. PA is then transferred to the inner mitochondrial membrane to continue cardiolipin synthesis. Fourth, magnesium-dependent phosphatidate cytidylyltransferase catalyzes the conversion of PA into CDP-diacylglycerol. Fifth, CDP-diacylglycerol--glycerol-3-phosphate 3-phosphatidyltransferase synthesizes phosphatidylglycerophosphate (PGP). Sixth, phosphatidylglycerophosphatase and protein-tyrosine phosphatase dephosphorylates PGP to form phosphatidylglycerol (PG). Last, cardiolipin synthase catalyzes the synthesis of cardiolipin by transferring a phosphatidyl group from a second CDP-diacylglycerol to PG. It requires a divalent metal cation cofactor.

Proteins:
Glycerol-3-phosphate dehydrogenase [NAD(+)], cytoplasmic (Gpd1, P13707); Glycerol-3-phosphate dehydrogenase [NAD(+)], cytoplasmic (Gpd1, Q5DTS5); 1-Acyl-sn-glycerol-3-phosphate acyltransferase epsilon (Agpat5, Q9D1E8); 1-acyl-sn-glycerol-3-phosphate acyltransferase epsilon (Agpat5, Q8CGN6); Phosphatidate cytidylyltransferase 2 (Cds2, Q99L43); Phosphatidate cytidylyltransferase 2 (Cds2, Q6NSU1); CDP-diacylglycerol--glycerol-3-phosphate 3-phosphatidyltransferase, mitochondrial (Pgs1, Q8BHF7); CDP-diacylglycerol--glycerol-3-phosphate 3-phosphatidyltransferase, mitochondrial (Pgs1, Q8R4R7); Phosphatidylglycerophosphatase and protein-tyrosine phosphatase 1 (Ptpmt1, Q66GT5); Phosphatidylglycerophosphatase and protein-tyrosine phosphatase 1 (Ptpmt1, Q9D622); Glycerol-3-phosphate acyltransferase; Cardiolipin synthase

Genes in the diagram:
Gpam, Crls1

Metabolites:
Coenzyme A; Cytidine monophosphate; Cytidine triphosphate; Dihydroxyacetone phosphate; Glycerol 3-phosphate; Hydrogen Ion; Lauroyl-CoA; LysoPA(8:0/0:0); NAD; NADH; Octanoyl-CoA; PA(8:0/12:0); PG(16:0/16:0); Phosphate; Pyrophosphate; Water

Reactions among these elements:
1. Dihydroxyacetone phosphate + NADH => Glycerol 3-phosphate + NAD; enzyme: Glycerol-3-phosphate dehydrogenase [NAD(+)], cytoplasmic (Gpd1)
2. Octanoyl-CoA + Glycerol 3-phosphate => Coenzyme A + LysoPA(8:0/0:0); enzyme: Glycerol-3-phosphate acyltransferase (Gpam)
3. LysoPA(8:0/0:0) + Lauroyl-CoA => Coenzyme A + PA(8:0/12:0); enzyme: 1-Acyl-sn-glycerol-3-phosphate acyltransferase epsilon

References:
PMID 3027100, PMID 3755721, PMID 3015943, PMID 1721057, PMID 16682971, PMID 16141072